One subsystem of Path2Models BMID000000142837, a genome-scale metabolic model of Chlamydia trachomatis L2b/Ams4: 1 reaction and 1 gene.
The model assigns no subsystems; reactions are grouped by the KEGG pathway of their KEGG reaction, so a group may be only a fragment of its pathway. Arrows are two-way because the pipeline did not curate directions.

1. L-arginine carboxy-lyase (agmatine-forming), EC 4.1.1.19
   H(+) + L-argininium(1+) <=> CO(2) + agmatinium(2+)  (intracellular)
   Genes: MetaCyc_GJU4_394_MONOMER

Subsystem: Arginine and proline metabolism